One subsystem of Mergem of CHO translated to metanetx (mergem v1.1.0) (natJimenez/eukaryo_methods), a genome-scale metabolic model of an organism or community that the file does not name: 4 reactions and 19 genes.

1. estradiol-17β dehydrogenase / estrone reductase
   17β-estradiol + NADP+ ⇌ estrone + NADPH + H+  (cytosol)
   Genes: gp_EGW__ZERO____TWO____THREE____THREE____ZERO______FOUR____SIX______ONE__ or gp_EGW__ONE____THREE____ONE____ONE____FOUR______FOUR____SIX______ONE__ or gp_EGV__NINE____FOUR____ONE____THREE____EIGHT______FOUR____SIX______ONE__ or gp_EGW__ZERO____TWO____TWO____FIVE____FIVE______FOUR____SIX______ONE__ or gp_EGW__ZERO____FIVE____SIX____ONE____ZERO______FOUR____SIX______ONE__ or gp_EGW__ONE____FOUR____ZERO____FIVE____TWO______FOUR____SIX______ONE__ or gp_EGW__ONE____FOUR____FOUR____EIGHT____FOUR______FOUR____SIX______ONE__ or gp_EGW__ONE____TWO____FOUR____EIGHT____THREE______FOUR____SIX______ONE__ or gp_EGW__ZERO____NINE____ZERO____NINE____EIGHT______FOUR____SIX______ONE__ or gp_EGW__ONE____FOUR____ZERO____FIVE____ONE______FOUR____SIX______ONE__ or gp_EGW__ONE____TWO____FOUR____EIGHT____SIX______FOUR____SIX______ONE__ or gp_EGV__NINE____FOUR____ONE____TWO____FIVE______FOUR____SIX______ONE__ or gp_EGW__ONE____TWO____FOUR____EIGHT____FIVE______FOUR____SIX______ONE__ or gp_EGW__ZERO____EIGHT____ZERO____FOUR____SIX______FOUR____SIX______ONE__ or gp_EGW__ZERO____EIGHT____SIX____FIVE____SEVEN______FOUR____SIX______ONE__ or gp_EGW__ZERO____SIX____ONE____SIX____SEVEN______FOUR____SIX______ONE__ or gp_EGW__ONE____TWO____FOUR____EIGHT____FOUR______FOUR____SIX______ONE__ or gp_EGW__ONE____FOUR____ZERO____FIVE____THREE______FOUR____SIX______ONE__ or gp_EGV__NINE____NINE____FOUR____SEVEN____SIX______FOUR____SIX______ONE__

2. RXN66-344
   androstenedione + a reduced [NADPH-hemoprotein reductase] + dioxygen → 19-hydroxyandrostenedione + an oxidized [NADPH-hemoprotein reductase] + H2O  (cytosol)

3. 19-hydroxyandrostendione 19-dehydrogenase
   19-hydroxyandrostenedione + a reduced [NADPH-hemoprotein reductase] + dioxygen → 19-oxoandrostenedione + an oxidized [NADPH-hemoprotein reductase] + 2 H2O  (cytosol)

4. RXN66-346
   19-oxoandrostenedione + a reduced [NADPH-hemoprotein reductase] + dioxygen → estrone + formate + an oxidized [NADPH-hemoprotein reductase] + H2O + H+  (cytosol)

Subsystem: estradiol biosynthesis I (via estrone)